SRR9220731.asm1 (Gibbons-Lab/2021_microbiome_course_data): genome-scale metabolic model of an organism or community that the file does not name
File SRR9220731.asm1.xml.gz in the GitHub repository Gibbons-Lab/2021_microbiome_course_data.
Description: This model was built with CarveMe version 1.5.1

The model has 2187 reactions, 1396 metabolites and 551 genes. Metabolites by compartment: cytosol 961, extracellular space 223, periplasm 212.
The model file names no subsystems; reactions are grouped by the subsystem or pathway that their identifiers have in BiGG, VMH, KEGG or MetaCyc, so a group may be only a fragment of its pathway.

Subsystems (reactions, genes):
- Exchange and demand reactions: 222, 0
- Transport, Inner Membrane: 197, 98
- Transport: 161, 106
- Alternate Carbon Metabolism: 111, 81
- Cofactor and Prosthetic Group Biosynthesis: 103, 69
- Glycerophospholipid metabolism: 95, 10
- Nucleotide Salvage Pathway: 84, 44
- Transport, Outer Membrane Porin: 75, 1
- PHAs Metabolism: 73, 1
- Fatty Acid Metabolism: 65, 12
- Cell Envelope Biosynthesis: 48, 24
- Reactions with no subsystem: 45, 28
- Transport, extracellular: 45, 28
- Inorganic Ion Transport and Metabolism: 44, 38
- Amino Acid Metabolism: 40, 24
- Membrane Lipid Metabolism: 35, 4
- Arginine and proline metabolism: 32, 20
- Purine and Pyrimidine Biosynthesis: 28, 32
- Methionine Metabolism: 28, 19
- Glycolysis / Gluconeogenesis: 23, 24
- Tyrosine, Tryptophan, and Phenylalanine Metabolism: 21, 24
- Valine, leucine, and isoleucine metabolism: 20, 16
- Transport, Outer Membrane: 16, 0
- Amino acids and related molecules: 16, 10
- Threonine and Lysine Metabolism: 16, 20
- Histidine metabolism: 16, 14
- Cofactor and Prosthetic Group Metabolism: 16, 15
- Nucleotide Metabolism: 14, 15
- Pentose phosphate pathway: 14, 12
- Murein Recycling: 13, 8
- Cysteine Metabolism: 13, 14
- Butanoate metabolism: 13, 8
- Citric Acid Cycle: 13, 17
- Oxidative Phosphorylation: 13, 17
- Starch and sucrose metabolism: 13, 13
- Folate Metabolism: 13, 13
- Pyruvate metabolism: 12, 16
- Purine metabolism: 12, 9
- ATP-driven transport: 12, 14
- Alternate Carbon and Nitrogen source, Amines and Polyamines Metabolism: 12, 3
- Glycine and Serine Metabolism: 11, 15
- Xenobiotic tolerance: 10, 1
- Carbohydrates and related molecules: 9, 5
- Glycine, serine and threonine metabolism: 8, 8
- Polyprenyl Metabolism: 8, 3
- Metabolite Repair: 8, 1
- Nucleotides and nucleic acids: 8, 3
- Alanine and Aspartate Metabolism: 7, 12
- Secondary transporters: 7, 4
- Fatty acid activation: 7, 6
- Glutamate metabolism: 7, 13
- Fructose and mannose metabolism: 6, 6
- Nitrogen metabolism: 6, 3
- Valine, leucine and isoleucine degradation: 6, 4
- Iron uptake and metabolism: 6, 3
- Lipid Metabolism: 6, 3
- Transport, ABC system: 5, 9
- Lysine metabolism: 5, 4
- Transport of unknown mechanism: 5, 0
- Aromatic Compound degradation: 5, 2
- Folate biosynthesis: 5, 3
- Carbohydrate Metabolism: 5, 2
- Murein Biosynthesis: 5, 4
- Thiamine metabolism: 4, 2
- Redox Metabolism: 4, 5
- Methylglyoxal Metabolism: 4, 11
- Transport, solvent extrusion: 4, 2
- Pyrimidine metabolism: 4, 3
- Glyoxylate and dicarboxylate metabolism: 4, 4
- Glyoxylate Metabolism: 4, 3
- Sterol Biosynthesis: 4, 1
- Fatty acid synthesis: 4, 1
- Xylan Metabolism: 4, 2
- Vitamins and Cofactor Biosynthesis: 4, 1
- Anaplerotic Reactions: 4, 5
- Central Metabolism: 3, 3
- Alanine, aspartate and glutamate metabolism: 3, 2
- Amino acid metabolism: Valine, Leucine and Isoleucine biosynthesis: 3, 3
- Riboflavin metabolism: 3, 2
- Lysine biosynthesis: 3, 3
- Nucleotides: 3, 1
- Purine metabolism (De novo): 3, 4
- Tryptophan metabolism: 3, 5
- Nicotinate and nicotinamide metabolism: 3, 2
- Fatty Acid Degradation: 3, 7
- Energy Production and Conversion: 3, 1
- Phosphate and sulfur: 3, 0
- PEP-dependent transporter: 3, 2
- Galactose metabolism: 3, 2
- Cell Wall/Membrane/Envelope Metabolism: 3, 2
- Ubiquinone and other terpenoid-quinone biosynthesis: 2, 0
- Pentose and glucuronate interconversions: 2, 2
- Selenoamino acid metabolism: 2, 2
- Stickland Reaction: 2, 2
- Glycerolipid metabolism: 2, 7
- Lysine degradation: 2, 0
- Other Amino Acid Metabolism: 2, 3
- Membrane bioenergetics: 2, 1
- One carbon pool by folate: 2, 1
- NAD Metabolism: 2, 2
- Cholesterol metabolism: 2, 2
- Glucan Metabolism: 2, 2
- Lipids: 2, 1
- Mannan Metabolism: 2, 0
- Terpenoid backbone biosynthesis: 2, 1
- Inositol phosphate metabolism: 2, 1
- Propanoate metabolism: 2, 2
- Sulfur metabolism: 2, 0
- Channel-type facilitator: 2, 1
- Biomass and maintenance functions: 2, 1
- TCA cycle: 2, 3
- Gluconeogenesis: 2, 1
- Vitamin B6 metabolism: 2, 1
- Phosphonate and phosphate metabolism: 2, 1
- Inorganic polyphosphates metabolism: 2, 1
- Aminosugar metabolism: 2, 3
- 1 2 Propanediol Catabolism: 1, 0
- Pantothenate and CoA biosynthesis: 1, 0
- Urea cycle and metabolism of amino groups: 1, 1
- Aromatic Acid Breakdown: 1, 1
- Aminosugars metabolism: 1, 1
- Alternate Carbon, Butanediol Metabolism: 1, 1
- Pyruvate Met: 1, 1
- aminophosphonate metabolism: 1, 0
- Coenzymes and prosthetic groups: 1, 1
- Amino acid metabolism: Cysteine and Methionine metabolism: 1, 1
- IMP Biosynthesis: 1, 2
- Phenylalanine, tyrosine and tryptophan biosynthesis: 1, 2
- beta-Alanine metabolism: 1, 1
- Cofactor and Prosthetic Group Biosynthesis, Pantothenate and CoA Biosynthesis: 1, 1
- Cell Envelope Biosynthesis, Cellulose Metabolism: 1, 1
- Other function: 1, 1
- Carbon metabolism: 1, 0
- Alternate Carbon and Nitrogen source, Ectoine Metabolism: 1, 1
- Alternate Carbon, Ascorbate and Aldarate Metabolism: 1, 1
- Alternate Carbon and Nitrogen source, D Amino acids Metabolism: 1, 0
- Pyrimidine catabolism: 1, 2
- Methionine Salvage: 1, 0
- Glutathione metabolism: 1, 1
- Phenylacetyl-CoA pathway: 1, 1
- Sulfite metabolism: 1, 0
- Citrate cycle (TCA cycle): 1, 1
- Fatty acid elongation: 1, 1
- L-alpha-aminoadipic acid (L-AAA) biosynthesis: 1, 0
- Laminarine Metabolism: 1, 2
- Alternate Carbon: 1, 1
- Other: 1, 0
- NO3 transport: 1, 0
- Nitrite metabolism: 1, 1
- ORN transport: 1, 1
- Glycolysis: 1, 0
- Phenylalanine metabolism: 1, 0
- Aromatic Compounds Degradation, Phenylacetyl CoA Catabolom: 1, 0
- Pyruvate metabolism/TCA Reactions: 1, 1
- Calvin cycle/Pentose phosphate pathway: 1, 1
- Translation: 1, 2
- Raffinose Metabolism: 1, 1
- Alternate Carbon source: 1, 1
- Oxidoreduction of electron transfer metabolites: 1, 1
- Thiamin Biosynthesis: 1, 1
- Peptidoglycan Metabolism: 1, 1

Biomass reaction Biomass reaction: 0.000223 10-Formyltetrahydrofolate + 0.513689 L-Alanine + 0.000223 S-Adenosyl-L-methionine + 0.295792 L-Arginine + 0.241055 L-Asparagine + 0.241055 L-Aspartate + 54.1248 ATP + 0.005205 Calcium + 0.005205 Chloride + 0.000576 Coenzyme A + 0.0001 Co2+ + 0.133508 CTP + 0.000709 Copper + 0.09158 L-Cysteine + 0.026166 DATP + 0.027017 DCTP + 0.027017 DGTP + 0.026166 DTTP + 0.000223 Flavin adenine dinucleotide oxidized + 0.006715 Fe2+ + 0.007808 Iron (Fe3+) + 0.26316 L-Glutamine + 0.26316 L-Glutamate + 0.612638 Glycine + 0.215096 GTP + 48.6015 H2O + 0.094738 L-Histidine + 0.290529 L-Isoleucine + 0.195193 Potassium + 0.450531 L-Leucine + 0.343161 L-Lysine + 0.153686 L-Methionine + 0.008675 Magnesium + 0.000223 5,10-Methylenetetrahydrofolate + 0.000691 Manganese + 0.0001 Menaquinol 8 + 0.001831 Nicotinamide adenine dinucleotide + 0.000447 Nicotinamide adenine dinucleotide phosphate + 0.185265 L-Phenylalanine + 0.221055 L-Proline + 0.000223 Pyridoxal 5'-phosphate + 0.000223 Riboflavin C17H20N4O6 + 0.215792 L-Serine + 0.004338 Sulfate + 0.000223 5,6,7,8-Tetrahydrofolate + 0.000223 Thiamine diphosphate + 0.253687 L-Threonine + 0.056843 L-Tryptophan + 0.137896 L-Tyrosine + 0.1 Undecaprenyl-diphospho-N-acetylmuramoyl-(N-acetylglucosamine)-L-ala-D-glu-meso-2,6-diaminopimeloyl-D-ala-D-ala + 0.144104 UTP + 0.423162 L-Valine + 0.000341 Zinc => 53.95 ADP + 53.95 H+ + 53.9457 Phosphate + 0.773903 Diphosphate